Pentose and glucuronate interconversions in Catonella morbi ATCC 51271
Subsystem of 592026.3 (emmamglass/ProbioticsAndWomensHealth), a genome-scale metabolic model of Catonella morbi ATCC 51271. It holds 8 reactions and 9 genes.
The model file names no subsystems; reactions are grouped by the subsystem or pathway that their identifiers have in BiGG, VMH, KEGG or MetaCyc, so a group may be only a fragment of its pathway.
Gene identifiers with a prefix, such as adc:FOC79_01010, appear to be sequence matches in KEGG and can belong to other species.

1. GALU, EC 2.7.7.9
   UTP + Glucose-1-phosphate ⇌ PPi + UDP-glucose  (cytosol)
   Genes: adc:FOC79_01010 or adc:FOC79_02550

2. Atp:L-Xylulose 1-Phosphotransferase, EC 2.7.1.5
   L-Lyxulose + ATP ⇌ ADP + H+ + L-Xylulose 1-phosphate  (cytosol)
   Genes: adc:FOC79_06285

3. L-Xylulose 1-Phosphate Glycolaldehyde-Lyase (Glycerone-Phosphate-Forming), EC 4.1.2.19
   L-Xylulose 1-phosphate ⇌ Glycolaldehyde + Glycerone-phosphate  (cytosol)
   Genes: adc:FOC79_02320

4. L-ribulose-5-phosphate 4-epimerase, EC 5.1.3.4
   L-ribulose-5-phosphate ⇌ D-Xylulose5-phosphate  (cytosol)
   Genes: adc:FOC79_07620

5. D-Ribitol-5-phosphate:NADP+ 2-oxidoreductase, EC 1.1.1.137, 1.1.1.405
   Ribitol 5-phosphate + NADP ⇌ NADPH + H+ + D-Ribulose5-phosphate  (cytosol)
   Genes: adc:FOC79_09370

6. Ribulose Phosphate 3 Epimerase, EC 5.-.-.-, 5.1.3.1, 5.1.3.22
   L-ribulose-5-phosphate ⇌ L-Xylulose 5-phosphate  (cytosol)
   Genes: adc:FOC79_07615

7. 3-dehydro-L-gulonate-6-phosphate carboxy-lyase, EC 4.1.1.85
   3-keto-L-gulonate-6-phosphate + H+ → CO2 + L-Xylulose 5-phosphate  (cytosol)
   Genes: adc:FOC79_07610

8. CTP:D-ribitol-5-phosphate cytidylyltransferase, EC 2.7.7.40
   CTP + Ribitol 5-phosphate ⇌ CDP-ribitol + PPi  (cytosol)
   Genes: adc:FOC79_09375

Genes: adc:FOC79_02320, adc:FOC79_01010, adc:FOC79_02550, adc:FOC79_06285, adc:FOC79_07620, adc:FOC79_09370, adc:FOC79_07615, adc:FOC79_07610, adc:FOC79_09375